2702.454 (emmamglass/bacterialvaginosis_interactions): Pyrimidine metabolism
Organism: Gardnerella vaginalis
33 reactions and 33 genes.
The model file names no subsystems; reactions are grouped by the subsystem or pathway that their identifiers have in BiGG, VMH, KEGG or MetaCyc, so a group may be only a fragment of its pathway.
The model names genes by KEGG entries, such as ske:Sked_19860. These are probably homologs, not this organism's own genes.

reaction | equation | compartment | EC | gene rule | PMID
rxn27766_c: Cytidylate Kinase | CMP + ATP + H+ ⇌ CDP + ADP | cytosol | 2.7.4.14, 2.7.4.25 | ske:Sked_19860 | -
rxn30430_c: 2'-Deoxycytidine diphosphate:oxidized-thioredoxin 2'-oxidoreductase | CDP + trdrd ⇌ H2O + dCDP + trdox | cytosol | 1.17.4.1 | mev:Metev_0772 or gvg:HMPREF0421_21333 or gvg:HMPREF0421_21332 | -
rxn28376_c: Cytidylate Kinase | dCMP + ATP + H+ ⇌ dCDP + ADP | cytosol | 2.7.4.14, 2.7.4.25 | ske:Sked_19860 | -
rxn32758_c: Thioredoxin Reductase (Nadph) | trdox + NADPH + H+ ⇌ trdrd + NADP | cytosol | 1.6.4.5, 1.8.1.9 | tac:Ta0984 or cmr:Cycma_1744 or tsm:ASU32_13775 or gvg:HMPREF0421_20118 | -
rxn30431_c: 2'-Deoxyuridine 5'-diphosphate:oxidized-thioredoxin | UDP + trdrd ⇌ dUDP + H2O + trdox | cytosol | 1.17.4.1 | mev:Metev_0772 or gvg:HMPREF0421_21333 or gvg:HMPREF0421_21332 | -
rxn30447_c: ATP:dUMP phosphotransferase | ATP + H+ + dUMP ⇌ ADP + dUDP | cytosol | 2.7.4.4, 2.7.4.9 | gvh:HMPREF9231_1283 | -
rxn01679_c: dUTP:uridine 5'-phosphotransferase | Uridine + dUTP ⇌ H+ + UMP + dUDP | cytosol | 2.7.1.48 | - | -
rxn32095_c: Ump Kinase | ATP + H+ + UMP ⇌ ADP + UDP | cytosol | 2.7.4.14, 2.7.4.22, 2.7.4.4 | ske:Sked_19860 or gvg:HMPREF0421_20809 | -
rxn31059_c: Rxnqt-4150 | H2O + UMP → Phosphate + Uridine | cytosol | 3.1.3.5 | bih:BIP78_1623 | -
rxn01366_c: Uridine:Phosphate Alpha-D-Ribosyltransferase | Uridine + Phosphate ⇌ Uracil + Ribose 1-phosphate | cytosol | 2.4.2.2, 2.4.2.3 | psyt:DSAG12_03462 | -
rxn01799_c: deoxyuridine:orthophosphate 2-deoxy-D-ribosyltransferase | Deoxyuridine + Phosphate ⇌ Uracil + deoxyribose-1-phosphate | cytosol | 2.4.2.1, 2.4.2.23, 2.4.2.3 | psyt:DSAG12_03462 | -
rxn29942_c: UMP diphosphorylase | Uracil + PRPP → PPi + H+ + UMP | cytosol | 2.4.2.9 | gvg:HMPREF0421_20089 | -
rxn00714_c: P1,P4-Bis(5'-Uridyl)-Tetraphosphate Uridylohydrolase | UppppU + H2O → UTP + H+ + UMP | cytosol | 3.6.1.17 | pas:Pars_2202 | -
rxn33242_c: CTP synthase | H2O + ATP + L-Glutamine + UTP → CTP + ADP + Phosphate + L-Glutamate + 2 H+ | cytosol | 6.3.4.2 | gvh:HMPREF9231_0452 | -
rxn00407_c: CTP aminohydrolase | H2O + CTP + H+ ⇌ NH3 + UTP | cytosol | 3.5.4.13 | gvh:HMPREF9231_0072 | -
rxn32058_c: Utp:Ammonia Ligase (Adp-Forming) | ATP + NH3 + UTP → ADP + Phosphate + CTP + 2 H+ | cytosol | 6.3.4.2 | gvh:HMPREF9231_0452 | -
rxn02375_c: ATP:pseudouridine 5'-phosphotransferase | Pseudouridine + ATP ⇌ Pseudouridine 5'-phosphate + ADP + H+ | cytosol | 2.7.1.83 | gvg:HMPREF0421_21148 | -
rxn38244_c: ODCase | Orotidylic acid + H+ → CO2 + UMP | cytosol | 4.1.1.23 | gvg:HMPREF0421_20750 or gvh:HMPREF9231_0805 | -
rxn38060_c: CARBPSYN-RXN | H2O + 2 ATP + L-Glutamine + H2CO3 → Carbamoylphosphate + 2 ADP + Phosphate + L-Glutamate + 2 H+ | cytosol | 6.3.5.5 | haxi:HAALTHF_04080n or gvg:HMPREF0421_20758 or gvg:HMPREF0421_20757 | -
rxn35448_c: ASPCARBTRANS-RXN | L-Aspartate + Carbamoylphosphate → N-Carbamoyl-L-aspartate + Phosphate + H+ | cytosol | 2.1.3.2 | gvg:HMPREF0421_20748 | -
rxn35449_c: Dihydroorotase | H+ + N-Carbamoyl-L-aspartate ⇌ H2O + S-Dihydroorotate | cytosol | 3.5.2.3 | gvg:HMPREF0421_20749 | -
rxn01361_c: (S)-Dihydroorotate:Nad+ Oxidoreductase | S-Dihydroorotate + NAD ⇌ Orotate + NADH + H+ | cytosol | 1.3.1.14, 1.3.3.2 | gvg:HMPREF0421_20752 | -
rxn38243_c: OPRT | PPi + H+ + Orotidylic acid ⇌ PRPP + Orotate | cytosol | 2.4.2.10 | bla:BLA_0674 or gvh:HMPREF9231_0811 | -
rxn31423_c: (S)-dihydroorotate:quinone oxidoreductase | Chinone + S-Dihydroorotate ⇌ Quinol + Orotate | cytosol | 1.3.5.2 | gvh:HMPREF9231_1161 | -
rxn15049_c: Cytidine-5'-Monophosphate Phosphoribohydrolase | H2O + CMP ⇌ Cytosine + alpha-D-Ribose 5-phosphate | cytosol | 3.2.2.10 | prag:EKN56_03970 | -
rxn29952_c: 5'-Nucleotidase (Dcmp) | H2O + dCMP → Deoxycytidine + Phosphate | cytosol | 3.1.3.-, 3.1.3.5 | bih:BIP78_1623 | -
rxn32982_c: Cytidine-5'-Monophosphate Phosphohydrolase | H2O + CMP → Cytidine + Phosphate | cytosol | 3.1.3.5, 3.1.3.91 | bih:BIP78_1623 | -
rxn32567_c: Dctp Deaminase | dCTP + H2O + H+ ⇌ NH3 + dUTP | cytosol | 3.5.4.13 | gvh:HMPREF9231_0072 | -
rxn32257_c: Dutp Pyrophosphatase | dUTP + H2O → PPi + 2 H+ + dUMP | cytosol | 3.6.1.19, 3.6.1.23 | cst:CLOST_0588 or gvg:HMPREF0421_20624 or gvh:HMPREF9231_1158 | -
rxn32556_c: 5,10-Methylenetetrahydrofolate:dUMP C-methyltransferase | 5-10-Methylenetetrahydrofolate + dUMP → dTMP + Dihydrofolate | cytosol | 2.1.1.45 | gvg:HMPREF0421_20547 | -
rxn29955_c: 5'-nucleotidase (dTMP) | H2O + dTMP → Thymidine + Phosphate | cytosol | 3.1.3.35, 3.1.3.5 | bih:BIP78_1623 | -
rxn33672_c: Thymidylate Kinase | ATP + H+ + dTMP ⇌ dTDP + ADP | cytosol | 2.7.4.12, 2.7.4.13, 2.7.4.9 | gvh:HMPREF9231_1283 | -
rxn29956_c: 5'-Nucleotidase (Dump) | H2O + dUMP → Phosphate + Deoxyuridine | cytosol | 3.1.3.5 | bih:BIP78_1623 | -